2702.517 (emmamglass/bacterialvaginosis_interactions): Vitamin B6 metabolism
Organism: Gardnerella vaginalis
4 reactions and 2 genes.
The model file names no subsystems; reactions are grouped by the subsystem or pathway that their identifiers have in BiGG, VMH, KEGG or MetaCyc, so a group may be only a fragment of its pathway.
Identifiers like gva:HMPREF0424_1019 are KEGG genes, often of other species, which seem to stand in for this genome's matching genes.

1. O-Phospho-4-hydroxy-L-threonine phospho-lyase (adding water) (rxn03446_c), EC 4.2.3.1
   4-(Phosphonooxy)-threonine + H2O => 4-Hydroxy-L-threonine + Phosphate  (cytosol)
   Genes: gva:HMPREF0424_1019

2. PYRIDOXINE-4-DEHYDROGENASE-RXN (rxn38275_c), EC 1.1.1.65
   Pyridoxol + NADP <=> Pyridoxal + NADPH + H+  (cytosol)
   Genes: gva:HMPREF0424_0214

3. ATP:pyridoxal 5'-phosphotransferase (rxn00124_c), EC 2.7.1.35
   ATP + Pyridoxal <=> ADP + Pyridoxal phosphate + H+  (cytosol)

4. Pyridoxal 5-Phosphate Synthase (rxn05144_c)
   L-Glutamine + Glyceraldehyde3-phosphate + D-Ribulose5-phosphate => Pyridoxal phosphate + 3 H2O + Phosphate + L-Glutamate + H+  (cytosol)